KBase model GCF_000225345.1: Fatty acid biosynthesis
Organism: Roseburia hominis A2-183
20 reactions and 10 genes.
The model file names no subsystems; reactions are grouped by the subsystem or pathway that their identifiers have in BiGG, VMH, KEGG or MetaCyc, so a group may be only a fragment of its pathway.

1. biotin-carboxyl-carrier-protein:carbon-dioxide ligase (ADP-forming), EC 6.3.4.14
   ATP + H2CO3 + Holo-[carboxylase] <=> ADP + Phosphate + H+ + Carboxybiotin-carboxyl-carrier protein  (cytosol)
   Genes: RHOM_RS15250
   KEGG R04385

2. [Acyl-carrier-protein] acetyltransferase
   CoA + H+ + hexadecanoyl-acp <=> Palmitoyl-CoA + ACP  (cytosol)
   Genes: fabD [RHOM_RS13650]

3. Malonyl-CoA:[acyl-carrier-protein] S-malonyltransferase, EC 2.3.1.39, 2.3.1.85, 2.3.1.86
   H+ + Malonyl-CoA + ACP <=> CoA + Malonyl-acyl-carrierprotein-  (cytosol)
   Genes: fabD [RHOM_RS13650]
   KEGG R01626

4. butyryl-[acyl-carrier protein]:malonyl-[acyl-carrier-protein] C-acyltransferase (decarboxylating), EC 2.3.1.179, 2.3.1.180, 2.3.1.41
   Butyryl-ACP + Malonyl-acyl-carrierprotein- => CO2 + 3-Oxohexanoyl-[acp] + ACP  (cytosol)
   Genes: RHOM_RS13625 and fabF [RHOM_RS13640]
   KEGG R04952

5. (3R)-3-Hydroxyhexanoyl-[acyl-carrier-protein]:NADP+ oxidoreductase, EC 1.1.1.100, 2.3.1.85, 2.3.1.86
   NADP + D-3-Hydroxyhexanoyl-[acp] <=> NADPH + 3-Oxohexanoyl-[acp]  (cytosol)
   Genes: ymfI [RHOM_RS14390] and RHOM_RS12520 and fabG [RHOM_RS13645]
   KEGG R04953

6. acetyl-CoA:[acyl-carrier-protein] S-acetyltransferase, EC 2.3.1.179, 2.3.1.180, 2.3.1.38
   Acetyl-CoA + ACP <=> CoA + Acetyl-ACP  (cytosol)
   Genes: RHOM_RS13625 and fabF [RHOM_RS13640]
   KEGG R01624

7. Acyl-[acyl-carrier-protein]:malonyl-[acyl-carrier-protein] C-acyltransferase (decarboxylating), EC 2.3.1.179, 2.3.1.180, 2.3.1.41
   Malonyl-acyl-carrierprotein- + Acetyl-ACP => CO2 + Acetoacetyl-ACP + ACP  (cytosol)
   Genes: RHOM_RS13625 and fabF [RHOM_RS13640]
   KEGG R04355

8. (3R)-3-Hydroxybutanoyl-[acyl-carrier protein]:NADP+ oxidoreductase, EC 1.1.1.100, 2.3.1.85, 2.3.1.86
   NADP + (R)-3-Hydroxybutanoyl-[acyl-carrier protein] <=> NADPH + Acetoacetyl-ACP  (cytosol)
   Genes: ymfI [RHOM_RS14390] and RHOM_RS12520 and fabG [RHOM_RS13645]
   KEGG R04533

9. hexanoyl-[acyl-carrier protein]:malonyl-[acyl-carrier-protein] C-acyltransferase (decarboxylating), EC 2.3.1.179, 2.3.1.180, 2.3.1.41
   H+ + Hexanoyl-ACP + Malonyl-acyl-carrierprotein- => CO2 + 3-oxooctanoyl-acp + ACP  (cytosol)
   Genes: RHOM_RS13625 and fabF [RHOM_RS13640]
   KEGG R04957

10. (3R)-3-Hydroxyoctanoyl-[acyl-carrier-protein]:NADP+ oxidoreductase, EC 1.1.1.100, 2.3.1.85, 2.3.1.86
   NADP + (R)-3-Hydroxyoctanoyl-[acyl-carrier protein] <=> NADPH + H+ + 3-oxooctanoyl-acp  (cytosol)
   Genes: ymfI [RHOM_RS14390] and RHOM_RS12520 and fabG [RHOM_RS13645]
   KEGG R04536

11. Decanoyl-[acyl-carrier protein]:malonyl-[acyl-carrier-protein] C-acyltransferase (decarboxylating), EC 2.3.1.179, 2.3.1.180, 2.3.1.41
   Decanoyl-ACP + Malonyl-acyl-carrierprotein- => CO2 + 3-oxododecanoyl-acp + ACP  (cytosol)
   Genes: RHOM_RS13625 and fabF [RHOM_RS13640]
   KEGG R04963

12. (3R)-3-Hydroxydodecanoyl-[acyl-carrier-protein]:NADP+ oxidoreductase, EC 1.1.1.100, 2.3.1.85, 2.3.1.86
   NADP + D-3-Hydroxydodecanoyl-[acp] <=> NADPH + 3-oxododecanoyl-acp  (cytosol)
   Genes: ymfI [RHOM_RS14390] and RHOM_RS12520 and fabG [RHOM_RS13645]
   KEGG R04964

13. dodecanoyl-[acyl-carrier-protein]:malonyl-[acyl-carrier-protein] C-acyltransferase (decarboxylating), EC 2.3.1.179, 2.3.1.180, 2.3.1.41
   Dodecanoyl-ACP + Malonyl-acyl-carrierprotein- => CO2 + 3-oxotetradecanoyl-acp + ACP  (cytosol)
   Genes: RHOM_RS13625 and fabF [RHOM_RS13640]
   KEGG R04726

14. (3R)-3-Hydroxytetradecanoyl-[acyl-carrier-protein]:NADP+ oxidoreductase, EC 1.1.1.100, 2.3.1.85, 2.3.1.86
   NADP + HMA <=> NADPH + 3-oxotetradecanoyl-acp  (cytosol)
   Genes: ymfI [RHOM_RS14390] and RHOM_RS12520 and fabG [RHOM_RS13645]
   KEGG R04566

15. Tetradecanoyl-[acyl-carrier protein]:malonyl-[acyl-carrier-protein] C-acyltransferase (decarboxylating), EC 2.3.1.179, 2.3.1.180, 2.3.1.41
   Myristoyl-ACP + Malonyl-acyl-carrierprotein- => CO2 + 3-oxohexadecanoyl-acp + ACP  (cytosol)
   Genes: RHOM_RS13625 and fabF [RHOM_RS13640]
   KEGG R04968

16. (3R)-3-Hydroxypalmitoyl-[acyl-carrier-protein]:NADP+ oxidoreductase, EC 1.1.1.100, 2.3.1.85, 2.3.1.86
   NADP + R-3-hydroxypalmitoyl-acyl-carrierprotein- <=> NADPH + 3-oxohexadecanoyl-acp  (cytosol)
   Genes: ymfI [RHOM_RS14390] and RHOM_RS12520 and fabG [RHOM_RS13645]
   KEGG R04543

17. Octanoyl-[acyl-carrier protein]:malonyl-[acyl-carrier-protein] C-acyltransferase (decarboxylating), EC 2.3.1.179, 2.3.1.180, 2.3.1.41
   Octanoyl-ACP + Malonyl-acyl-carrierprotein- => CO2 + 3-oxodecanoyl-acp + ACP  (cytosol)
   Genes: RHOM_RS13625 and fabF [RHOM_RS13640]
   KEGG R04960

18. (3R)-3-Hydroxydecanoyl-[acyl-carrier-protein]:NADP+ oxidoreductase, EC 1.1.1.100, 2.3.1.85, 2.3.1.86
   NADP + (R)-3-Hydroxydecanoyl-[acyl-carrier protein] <=> NADPH + H+ + 3-oxodecanoyl-acp  (cytosol)
   Genes: ymfI [RHOM_RS14390] and RHOM_RS12520 and fabG [RHOM_RS13645]
   KEGG R04534

19. fatty-acid--CoA ligase (hexadecenoate), peroxisomal
   ATP + CoA + hexadecenoate => PPi + AMP + Hexadecenoyl-CoA  (cytosol)
   Genes: RHOM_RS05430 and RHOM_RS00915 and RHOM_RS09325

20. Palmitate:CoA ligase (AMP-forming), EC 6.2.1.3
   ATP + CoA + Palmitate => PPi + AMP + H+ + Palmitoyl-CoA  (cytosol)
   Genes: RHOM_RS05430 and RHOM_RS00915 and RHOM_RS09325
   KEGG R01280